One subsystem of curated_model_2017_09_19_15:28:39 (gulermalaria/iPfal17_curation), a genome-scale metabolic model of an organism or community that the file does not name: 4 reactions and 3 genes.
The model file names no subsystems; reactions are grouped by the subsystem or pathway that their identifiers have in BiGG, VMH, KEGG or MetaCyc, so a group may be only a fragment of its pathway.

- AMP + H2O + H → IMP + Ammonium in the cytoplasm. AMP deaminase (EC 3.5.4.17, 3.5.4.6), encoded by MAL13P1_146.
- ATP + 2 H2O → AMP + 2 H + 2 Phosphate in the cytoplasm. apyrase (EC 3.6.1.5), encoded by PF14_0297.
- ADP + H2O → AMP + H + Phosphate in the cytoplasm. apyrase (EC 3.1.3, 3.1.3.2, 3.6.1.15), encoded by PF14_0297.
- P1 P4 Bis 5 adenosyl tetraphosphate + H2O → AMP + ATP + 2 H in the cytoplasm. Ap4A hydrolase, asymmetrically (EC 3.6.1.17, 3.6.1.61), encoded by PFE1035c.

Subsystem: Nucleotides